1316254.3 (emmamglass/PATHGENN): Glycine, serine and threonine metabolism
Organism: Veillonella parvula HSIVP1
15 reactions and 19 genes.
The model file names no subsystems; reactions are grouped by the subsystem or pathway that their identifiers have in BiGG, VMH, KEGG or MetaCyc, so a group may be only a fragment of its pathway.
Identifiers like vpr:Vpar_0900 are KEGG genes, often of other species, which seem to stand in for this genome's matching genes.

1. ATP:L-homoserine O-phosphotransferase (rxn38153_c), EC 2.7.1.39
   L-Homoserine + ATP → O-Phospho-L-homoserine + ADP + H+  (cytosol)
   Genes: vpr:Vpar_0900

2. O-Phospho-L-homoserine phospho-lyase (adding water) (rxn31088_c), EC 4.2.3.1, 4.2.99.2
   H2O + O-Phospho-L-homoserine → Phosphate + L-Threonine  (cytosol)
   Genes: vpr:Vpar_1282

3. L-serine dehydratase (rxn30143_c), EC 4.3.1.19
   L-Threonine → NH3 + 2-Oxobutyrate  (cytosol)
   Genes: vpr:Vpar_1440

4. Homoserine Dehydrogenase (rxn27933_c), EC 1.1.1.3
   NAD + L-Homoserine ⇌ L-Aspartate4-semialdehyde + NADH + H+  (cytosol)
   Genes: vpr:Vpar_0899

5. Homoserine Dehydrogenase (rxn27932_c), EC 1.1.1.3
   NADP + L-Homoserine ⇌ NADPH + H+ + L-Aspartate4-semialdehyde  (cytosol)
   Genes: vpr:Vpar_0899

6. Aspartate-Semialdehyde Dehydrogenase (rxn33374_c), EC 1.2.1.11
   4-Phospho-L-aspartate + NADPH + H+ ⇌ NADP + Phosphate + L-Aspartate4-semialdehyde  (cytosol)
   Genes: vpr:Vpar_0929 or kci:CKCE_0405

7. R09800 (rxn16641_c), EC 3.5.4.44
   Ectoine + H2O ⇌ (2S)-2-acetamido-4-aminobutanoate  (cytosol)
   Genes: htq:FRZ44_08400 or hxa:Halxa_0592

8. D-Glycerate Dehydrogenase (rxn27943_c), EC 1.1.1.26, 1.1.1.29, 1.1.1.81
   NAD + Glycerate ⇌ Hydroxypyruvate + NADH + H+  (cytosol)
   Genes: vdn:NCTC11831_00239 or vpr:Vpar_1278

9. L-O-Phosphoserine phosphohydrolase (rxn30983_c), EC 3.1.3.3
   phosphoserine + H2O → Phosphate + L-Serine  (cytosol)
   Genes: tlt:OCC_07581

10. L-Serine Ammonia-Lyase (rxn32961_c), EC 4.2.1.13, 4.3.1.17, 4.3.1.19
   L-Serine → NH3 + Pyruvate  (cytosol)
   Genes: vpr:Vpar_1522 or vpr:Vpar_1440 or vpr:Vpar_1523

11. 5,10-Methylenetetrahydrofolate:glycine hydroxymethyltransferase (rxn38130_c), EC 2.1.2.1
   L-Serine + Tetrahydrofolate ⇌ H2O + Glycine + 5-10-Methylenetetrahydrofolate  (cytosol)
   Genes: vpr:Vpar_1093

12. Tryptophan Synthase (rxn33994_c), EC 4.2.1.20
   L-Serine + Indoleglycerol phosphate ⇌ H2O + L-Tryptophan + Glyceraldehyde3-phosphate  (cytosol)
   Genes: vpr:Vpar_0162 or vdn:NCTC11831_00164

13. Cdp-Diacylglycerol:L-Serine 3-Phosphatidyltransferase (rxn06044_c), EC 2.7.8.8
   CDP-diacylglycerol + L-Serine ⇌ CMP + H+ + ps_BS  (cytosol)
   Genes: vpr:Vpar_1051

14. Aspartate Kinase (rxn27724_c), EC 2.7.2.4
   ATP + L-Aspartate ⇌ ADP + 4-Phospho-L-aspartate  (cytosol)
   Genes: vpr:Vpar_1126

15. dihydrolipoylprotein:NAD+ oxidoreductase (rxn30386_c), EC 1.8.1.4
   Dihydrolipolprotein + NAD ⇌ Lipoylprotein + NADH + H+  (cytosol)
   Genes: tpe:Tpen_1824